Cardiolipin Biosynthesis CL(15:0/i-16:0/18:2(9Z,11Z)/24:0) (SMP0279547)

Organism: Mus musculus
Category: Metabolite Pathway / Metabolic

Summary:
Cardiolipin (CL) is an important component of the inner mitochondrial membrane where it constitutes about 20% of the total lipid composition. It is essential for the optimal function of numerous enzymes that are involved in mitochondrial energy metabolism (Wikipedia). Cardiolipin biosynthesis occurs mainly in the mitochondria, but there also exists an alternative synthesis route for CDP-diacylglycerol that takes place in the endoplasmic reticulum. This second route may supplement this pathway. All membrane-localized enzymes are coloured dark green in the image. First, dihydroxyacetone phosphate (or glycerone phosphate) from glycolysis is used by the cytosolic enzyme glycerol-3-phosphate dehydrogenase [NAD(+)] to synthesize sn-glycerol 3-phosphate. Second, the mitochondrial outer membrane enzyme glycerol-3-phosphate acyltransferase esterifies an acyl-group to the sn-1 position of sn-glycerol 3-phosphate to form 1-acyl-sn-glycerol 3-phosphate (lysophosphatidic acid or LPA). Third, the enzyme 1-acyl-sn-glycerol-3-phosphate acyltransferase converts LPA into phosphatidic acid (PA or 1,2-diacyl-sn-glycerol 3-phosphate) by esterifying an acyl-group to the sn-2 position of the glycerol backbone. PA is then transferred to the inner mitochondrial membrane to continue cardiolipin synthesis. Fourth, magnesium-dependent phosphatidate cytidylyltransferase catalyzes the conversion of PA into CDP-diacylglycerol. Fifth, CDP-diacylglycerol--glycerol-3-phosphate 3-phosphatidyltransferase synthesizes phosphatidylglycerophosphate (PGP). Sixth, phosphatidylglycerophosphatase and protein-tyrosine phosphatase dephosphorylates PGP to form phosphatidylglycerol (PG). Last, cardiolipin synthase catalyzes the synthesis of cardiolipin by transferring a phosphatidyl group from a second CDP-diacylglycerol to PG. It requires a divalent metal cation cofactor.

References:
PMID 3027100, PMID 3755721, PMID 3015943, PMID 1721057, PMID 16682971, PMID 16141072